Vitamin B12 metabolism in Streptococcus pneumoniae 6901 05
Subsystem of AGORA2 Streptococcus pneumoniae 6901 05, a genome-scale metabolic model of Streptococcus pneumoniae 6901 05, version 2.01. It holds 11 reactions and 1 gene.

1. adenosylcobyric acid synthase (glutamine-hydrolysing) (ADCYRS), EC 6.3.5.10
   Adenosyl cobyrinate diamide + 4 ATP + 4 L-glutamine + 4 Water => adenosyl-cobyric acid + 4 ADP + 4 L-glutamate + 4 proton + 4 hydrogenphosphate  (cytosol)
   Genes: 760863.3.1501.peg

2. Cobinamide adenyltransferase (CBIAT), EC 2.5.1.17
   ATP + Cobinamide + proton <=> Adenosyl cobinamide + triphosphate(5-)  (cytosol)

3. Adenosyl cobinamide kinase (ADOCBIK), EC 2.7.1.156
   Adenosyl cobinamide + ATP => Adenosyl cobinamide phosphate + ADP + proton  (cytosol)

4. Adenosyl cobinamide phosphate guanyltransferase (ACBIPGT), EC 2.7.1.156
   Adenosyl cobinamide phosphate + GTP + proton => Adenosine-GDP-cobinamide + Diphosphate  (cytosol)

5. Adenosylcobalamin 5-phosphate synthase (ADOCBLS), EC 3.1.3.73
   Adenosine-GDP-cobinamide + N1-(alpha-D-ribosyl)-5,6-dimethylbenzimidazole => Adenosylcobalamin + GMP + proton  (cytosol)

6. Oxygen Independent coproporphyrinogen-III oxidase (CPPPGO2), EC 1.3.99.22
   2 S-Adenosyl-L-methionine + Coproporphyrinogen III => 2 Carbon dioxide + 2 5-Deoxyadenosine + 2 L-methionine + Protoporphyrinogen IX  (cytosol)

7. protoporphyrinogen oxidase (anaerobic) (PPPGO3), EC 1.3.3.4
   3 Fumarate + Protoporphyrinogen IX => Protoporphyrin + 3 Succinate  (cytosol)

8. alpha-ribazole 5-phosphate phosphatase (RZ5PP), EC 3.1.3.-
   N1-(5-Phospho-alpha-D-ribosyl)-5,6-dimethylbenzimidazole + Water => hydrogenphosphate + N1-(alpha-D-ribosyl)-5,6-dimethylbenzimidazole  (cytosol)

9. uroporphyrinogen methyltransferase (UPP3MT), EC 2.1.1.107
   2 S-Adenosyl-L-methionine + Uroporphyrinogen III => 2 S-Adenosyl-L-homocysteine + dihydrosirohydrochlorin + proton  (cytosol)

10. sirohydrochlorin dehydrogenase (NAD) (SHCHD2), EC 1.3.1.76, 2.1.1.107
   dihydrosirohydrochlorin + Nicotinamide adenine dinucleotide => proton + Nicotinamide adenine dinucleotide - reduced + sirohydrochlorin  (cytosol)

11. sirohydrochlorin ferrochelatase (SHCHF), EC 2.1.1.107, 1.3.1.76, 4.99.1.4
   Fe2+ + sirohydrochlorin => 3 proton + Siroheme  (cytosol)